Cardiolipin Biosynthesis CL(a-13:0/a-15:0/i-12:0/a-13:0) (SMP0044076, PW044980)

Organism: Homo sapiens
Category: Disease

Description:
Cardiolipin (CL) is an important component of the inner mitochondrial membrane where it constitutes about 20% of the total lipid composition. It is essential for the optimal function of numerous enzymes that are involved in mitochondrial energy metabolism. (Wikipedia) Cardiolipin biosynthesis occurs mainly in the mitochondria, but there also exists an alternative synthesis route for CDP-diacylglycerol that takes place in the endoplasmic reticulum. This second route may supplement this pathway. All membrane-localized enzymes are coloured dark green in the image. First, dihydroxyacetone phosphate (or glycerone phosphate) from glycolysis is used by the cytosolic enzyme glycerol-3-phosphate dehydrogenase [NAD(+)] to synthesize sn-glycerol 3-phosphate. Second, the mitochondrial outer membrane enzyme glycerol-3-phosphate acyltransferase esterifies an acyl-group to the sn-1 position of sn-glycerol 3-phosphate to form 1-acyl-sn-glycerol 3-phosphate (lysophosphatidic acid or LPA). Third, the enzyme 1-acyl-sn-glycerol-3-phosphate acyltransferase converts LPA into phosphatidic acid (PA or 1,2-diacyl-sn-glycerol 3-phosphate) by esterifying an acyl-group to the sn-2 position of the glycerol backbone. PA is then transferred to the inner mitochondrial membrane to continue cardiolipin synthesis. Fourth, magnesium-dependent phosphatidate cytidylyltransferase catalyzes the conversion of PA into CDP-diacylglycerol. Fifth, CDP-diacylglycerol--glycerol-3-phosphate 3-phosphatidyltransferase synthesizes phosphatidylglycerophosphate (PGP). Sixth, phosphatidylglycerophosphatase and protein-tyrosine phosphatase dephosphorylates PGP to form phosphatidylglycerol (PG). Last, cardiolipin synthase catalyzes the synthesis of cardiolipin by transferring a phosphatidyl group from a second CDP-diacylglycerol to PG. It requires a divalent metal cation cofactor. Newly synthesized cardiolipins undergo remodeling, a process carried out by the enzyme tafazzin. A mutated tafazzin gene disrupts this post-synthetic remodeling and causes Barth syndrome (BTHS), an X-linked human disease (PMID: 16973164). BTHS patients seem to lack acyl specificity and consequently, many potential cardiolipin species can exist (PMID: 16226238).

Proteins:
Phosphatidate cytidylyltransferase 2 (CDS2, O95674); Cardiolipin synthase (CRLS1, Q9UJA2); CDP-diacylglycerol--glycerol-3-phosphate 3-phosphatidyltransferase, mitochondrial (PGS1, Q32NB8); Glycerol-3-phosphate acyltransferase 1, mitochondrial (GPAM, Q9HCL2); Glycerol-3-phosphate dehydrogenase [NAD(+)], cytoplasmic (GPD1, P21695); Phosphatidylglycerophosphatase and protein-tyrosine phosphatase 1 (PTPMT1, Q8WUK0); 1-acyl-sn-glycerol-3-phosphate acyltransferase epsilon (AGPAT5, Q9NUQ2)

Metabolites:
Anteisopentadecanoyl-CoA; Anteisotridecanoyl-CoA; CDP-DG(a-13:0/a-15:0); CDP-DG(i-12:0/a-13:0); CL(a-13:0/a-15:0/i-12:0/a-13:0); Coenzyme A; Cytidine monophosphate; Cytidine triphosphate; Dihydroxyacetone phosphate; Glycerol 3-phosphate; Hydrogen Ion; LPA(a-13:0/0:0); NAD; NADH; PA(a-13:0/a-15:0); PG(a-13:0/a-15:0); PGP(a-13:0/a-15:0); Phosphate; Pyrophosphate; Water

Reactions and transport:
1. NADH + Dihydroxyacetone phosphate + Hydrogen Ion => NAD + Glycerol 3-phosphate; enzyme: Glycerol-3-phosphate dehydrogenase [NAD(+)], cytoplasmic (GPD1)
2. Anteisotridecanoyl-CoA + Glycerol 3-phosphate => Coenzyme A + LPA(a-13:0/0:0); enzyme: Glycerol-3-phosphate acyltransferase 1, mitochondrial (GPAM)
3. Anteisopentadecanoyl-CoA + LPA(a-13:0/0:0) => Coenzyme A + PA(a-13:0/a-15:0); enzyme: 1-acyl-sn-glycerol-3-phosphate acyltransferase epsilon (AGPAT5)
4. Cytidine triphosphate + PA(a-13:0/a-15:0) => CDP-DG(a-13:0/a-15:0) + Pyrophosphate; enzyme: Phosphatidate cytidylyltransferase 2 (CDS2); EC 2.7.7.41
5. CDP-DG(a-13:0/a-15:0) + Glycerol 3-phosphate => Cytidine monophosphate + PGP(a-13:0/a-15:0); enzyme: CDP-diacylglycerol--glycerol-3-phosphate 3-phosphatidyltransferase, mitochondrial (PGS1); EC 2.7.8.5
6. Water + PGP(a-13:0/a-15:0) => PG(a-13:0/a-15:0) + Phosphate; enzyme: Phosphatidylglycerophosphatase and protein-tyrosine phosphatase 1 (PTPMT1)
7. PG(a-13:0/a-15:0) + CDP-DG(i-12:0/a-13:0) => Cytidine monophosphate + CL(a-13:0/a-15:0/i-12:0/a-13:0); enzyme: Cardiolipin synthase (CRLS1)

Linked pathways:
Glycolysis via Dihydroxyacetone phosphate

References:
PMID 16678169, PMID 21173190, PMID 22409430, PMID 18238778, PMID 16460752, PMID 24549054, PMID 7772607, PMID 14702039, PMID 17974005